Fatty acid biosynthesis in an organism or community that the file does not name
Subsystem of 1496.6003.PATRIC.KEGGprot.bhi (csbl/cdifficile_diet_interactions), a genome-scale metabolic model of an organism or community that the file does not name. It holds 22 reactions and 15 genes.
The model file names no subsystems; reactions are grouped by the subsystem or pathway that their identifiers have in BiGG, VMH, KEGG or MetaCyc, so a group may be only a fragment of its pathway.
The model names genes by KEGG entries, such as ipo:Ilyop_2170. These are probably homologs, not this organism's own genes.

1. Acyl-Coenzyme A Ligase, EC 6.2.1.3
   ATP + CoA + Palmitate -> PPi + AMP + Palmitoyl-CoA + H+  (cytosol)
   Genes: ipo:Ilyop_2170 or bgm:CAL15_20670 or csr:Cspa_c50310 or cdy:F3K33_18190

2. Trans Dodec-2-Enoyl-[Acp] Reductase, EC 1.3.1.9, 2.3.1.86
   Dodecanoyl-ACP + NAD <-> (2E)-Dodecenoyl-[acp] + NADH + 2 H+  (cytosol)
   Genes: cdf:CD630_11800

3. Fatty-Acid Synthase, EC 2.3.1.85, 2.3.1.86, 4.2.1.58
   D-3-Hydroxydodecanoyl-[acp] <-> H2O + (2E)-Dodecenoyl-[acp]  (cytosol)
   Genes: cdf:CD630_01280

4. Trans Oct-2-Enoyl-[Acp] Reductase, EC 1.3.1.9, 2.3.1.86
   Octanoyl-ACP + NAD <-> (2E)-Octenoyl-[acp] + NADH + H+  (cytosol)
   Genes: cdf:CD630_11800

5. Fatty-Acid Synthase, EC 2.3.1.85, 2.3.1.86, 4.2.1.58
   (R)-3-Hydroxyoctanoyl-[acyl-carrier protein] <-> H2O + (2E)-Octenoyl-[acp]  (cytosol)
   Genes: cdf:CD630_01280

6. Trans Hex-2-Enoyl-[Acp]-Reductase, EC 1.3.1.9, 2.3.1.86
   Hexanoyl-ACP + NAD <-> (2E)-Hexenoyl-[acp] + NADH + H+  (cytosol)
   Genes: cdf:CD630_11800

7. Fatty-Acid Synthase, EC 2.3.1.85, 2.3.1.86, 4.2.1.58
   D-3-Hydroxyhexanoyl-[acp] <-> H2O + (2E)-Hexenoyl-[acp]  (cytosol)
   Genes: cdf:CD630_01280

8. ACCOACr, EC 6.4.1.2
   ATP + Acetyl-CoA + H2CO3 -> Malonyl-CoA + ADP + Phosphate + H+  (cytosol)
   Genes: cdf:CD630_19380 or cdf:CD630_19360 or cdf:CD630_19390 or cdf:CD630_19370

9. 3-oxo-hexanoyl-[acyl-carrier protein] synthase, EC 2.3.1.179, 2.3.1.180, 2.3.1.41
   Butyryl-ACP + Malonyl-acyl-carrierprotein- <-> 3-Oxohexanoyl-[acp] + CO2 + ACP  (cytosol)
   Genes: cdf:CD630_11840

10. 3-Hydroxyhexanoyl-[Acyl-Carrier Protein] Reductase, EC 1.1.1.100, 2.3.1.85, 2.3.1.86
   D-3-Hydroxyhexanoyl-[acp] + NADP <-> NADPH + 3-Oxohexanoyl-[acp]  (cytosol)
   Genes: cdf:CD630_25770 or cdf:CD630_11820 or dwd:DSCW_59070 or bhy:BHWA1_00910

11. 3-oxo-decanoyl-[acyl-carrier protein] synthase, EC 2.3.1.179, 2.3.1.180, 2.3.1.41
   Octanoyl-ACP + Malonyl-acyl-carrierprotein- <-> 3-oxodecanoyl-acp + CO2 + ACP  (cytosol)
   Genes: cdf:CD630_11840

12. Beta-Ketoacyl-Acp Synthetase, EC 2.3.1.179, 2.3.1.180, 2.3.1.41
   Dodecanoyl-ACP + Malonyl-acyl-carrierprotein- <-> 3-oxotetradecanoyl-acp + CO2 + ACP  (cytosol)
   Genes: cdf:CD630_11840

13. 3-Oxo-Meristoyl-[Acyl-Carrier Protein] Reductase, EC 1.1.1.100, 2.3.1.85, 2.3.1.86
   HMA + NADP <-> NADPH + 3-oxotetradecanoyl-acp  (cytosol)
   Genes: cdf:CD630_25770 or cdf:CD630_11820 or dwd:DSCW_59070 or bhy:BHWA1_00910

14. 3-oxo-octanoyl-[acyl-carrier protein] synthase, EC 2.3.1.179, 2.3.1.180, 2.3.1.41
   H+ + Hexanoyl-ACP + Malonyl-acyl-carrierprotein- <-> 3-oxooctanoyl-acp + CO2 + ACP  (cytosol)
   Genes: cdf:CD630_11840

15. Acetoacetyl-[Acyl-Carrier Protein] Synthase, EC 2.3.1.179, 2.3.1.180, 2.3.1.41
   Acetyl-ACP + Malonyl-acyl-carrierprotein- <-> Acetoacetyl-ACP + CO2 + ACP  (cytosol)
   Genes: cdf:CD630_11840

16. 3-oxo-dodecanoyl-[acyl-carrier protein] synthase, EC 2.3.1.179, 2.3.1.180, 2.3.1.41
   Decanoyl-ACP + Malonyl-acyl-carrierprotein- <-> 3-oxododecanoyl-acp + CO2 + ACP  (cytosol)
   Genes: cdf:CD630_11840

17. 3-Oxo-Dodecanoyl-[Acyl-Carrier Protein] Reductase, EC 1.1.1.100, 2.3.1.85, 2.3.1.86
   D-3-Hydroxydodecanoyl-[acp] + NADP <-> NADPH + 3-oxododecanoyl-acp  (cytosol)
   Genes: cdf:CD630_25770 or cdf:CD630_11820 or dwd:DSCW_59070 or bhy:BHWA1_00910

18. 3-Oxoacyl-[Acyl-Carrier-Protein] Synthase Homolog, EC 2.3.1.-, 2.3.1.179, 2.3.1.41
   hexadecanoyl-acp + H+ + Malonyl-acyl-carrierprotein- <-> 3-Oxostearoyl-[acp] + CO2 + ACP  (cytosol)
   Genes: cdf:CD630_11840

19. Fatty-Acid Synthase, EC 2.3.1.85, 2.3.1.86, 4.2.1.58
   (R)-3-Hydroxydecanoyl-[acyl-carrier protein] <-> (2E)-Decenoyl-[acp] + H2O + H+  (cytosol)
   Genes: cdf:CD630_01280

20. Crotonoyl-[Acyl-Carrier-Protein] Hydratase, EC 4.2.1.58
   (R)-3-Hydroxybutanoyl-[acyl-carrier protein] <-> But-2-enoyl-[acyl-carrier protein] + H2O  (cytosol)
   Genes: cdf:CD630_01280

21. Fatty-Acid Synthase, EC 2.3.1.85, 2.3.1.86, 4.2.1.59
   HMA <-> (2E)-Tetradecenoyl-[acp] + H2O  (cytosol)
   Genes: cdf:CD630_01280

22. Fatty-Acid Synthase, EC 2.3.1.85, 2.3.1.86, 4.2.1.61
   R-3-hydroxypalmitoyl-acyl-carrierprotein- + 2 H+ <-> (2E)-Hexadecenoyl-[acp] + H2O  (cytosol)
   Genes: cdf:CD630_01280